Cardiolipin Biosynthesis CL(15:0/15:1(9Z)/20:0/20:1(11Z)) (SMP0010864, PW011722)

Organism: Saccharomyces cerevisiae
Category: Metabolic

Reactions:
1. Hydrogen Ion + Glycerone phosphate + NADPH => NADP + Glycerol 3-phosphate
2. (2E)-Hexadecenoyl-CoA + Glycerol 3-phosphate => Coenzyme A + 1-palmitoylglycerol 3-phosphate; catalysed by Glycerol-3-phosphate O-acyltransferase (GPT2, SCT1)
3. Palmityl-CoA + 1-palmitoylglycerol 3-phosphate => Coenzyme A + PA(15:0/15:1(9Z)); catalysed by oleoyl-CoA: lysophosphatidate acyltransferase (LOA1, ALE1, TGL4, SLC1, TGL5)
4. Transport: PA(15:0/15:1(9Z)) [Mitochondrial Outer Membrane] => PA(15:0/15:1(9Z)) [Inner Membrane]; transporter: Ups1/Mdm35p heterodimer (UPS1, MDM35)
5. Transport: PA(15:0/15:1(9Z)) [Endoplasmic Reticulum] => PA(15:0/15:1(9Z)) [Mitochondrial Outer Membrane]; transporter: ERMES COMPLEX (MMM1, MDM12, MDM10, MDM34)
6. PA(15:0/15:1(9Z)) + Cytidine triphosphate + Hydrogen Ion => CDP-DG(15:0/15:1(9Z)) + Pyrophosphate; catalysed by Phosphatidate cytidylyltransferase (CDS1, TAM41); EC 2.7.7.41
7. CDP-DG(15:0/15:1(9Z)) + Glycerol 3-phosphate => PGP(15:0/15:1(9Z)) + Cytidine monophosphate + Hydrogen Ion; catalysed by CDP-diacylglycerol--glycerol-3-phosphate 3-phosphatidyltransferase (PGS1); EC 2.7.8.5
8. PGP(15:0/15:1(9Z)) + Water => PG(15:0/15:1(9Z)) + Phosphate; catalysed by Phosphatidylglycerophosphatase GEP4, mitochondrial (GEP4); EC 3.1.3.27
9. CDP-DG(20:0/20:1(11Z)) + PG(15:0/15:1(9Z)) => Cytidine monophosphate + CL(15:0/15:1(9Z)/20:0/20:1(11Z)) + Hydrogen Ion; catalysed by Cardiolipin synthase (CMP-forming) (CRD1); EC 2.7.8.41
10. CL(15:0/15:1(9Z)/20:0/20:1(11Z)) => CL(15:0/15:1(9Z)/20:0/20:1(11Z)) (the change is not specified)
11. CL(15:0/15:1(9Z)/20:0/20:1(11Z)) => 1-MLCL(0:0/16:0/16:0/16:0); catalysed by lipase Cldp1 (CENPK1137D_3078)
12. 1-MLCL(0:0/16:0/16:0/16:0) => 2-MLCL(16:0/16:0/16:0/0:0)
13. 2-MLCL(16:0/16:0/16:0/0:0) => 2-MLCL(16:0/16:0/16:0/0:0) (the change is not specified)
14. 2-MLCL(16:0/16:0/16:0/0:0) => CL(15:0/15:1(9Z)/20:0/20:1(11Z)); catalysed by transacylase Taz1p (CENPK1137D_1833)

Proteins:
Glycerol-3-phosphate O-acyltransferase 2 (GPT2, P36148); Glycerol-3-phosphate O-acyltransferase 1 (SCT1, P32784); acyl-CoA:lyso-phospholipid acyltransferase (ALE1, Q08548); Probable 1-acyl-sn-glycerol-3-phosphate acyltransferase (SLC1, P33333); Lipase 4 (TGL4, P36165); Lysophosphatidic acid:oleoyl-CoA acyltransferase 1 (LOA1, Q06508); Lipase 5 (TGL5, Q12043); CDP-diacylglycerol--glycerol-3-phosphate 3-phosphatidyltransferase (PGS1, P25578); Phosphatidate cytidylyltransferase, mitochondrial (TAM41, P53230); Phosphatidylglycerophosphatase GEP4, mitochondrial (GEP4, P38812); Protein UPS1, mitochondrial (UPS1, Q05776); Mitochondrial distribution and morphology protein 34 (MDM34, P53083); Phosphatidate cytidylyltransferase (CDS1, P38221); Mitochondrial distribution and morphology protein 35 (MDM35, O60200); Maintenance of mitochondrial morphology protein 1 (MMM1, P41800); Mitochondrial distribution and morphology protein 10 (MDM10, P18409); Mitochondrial distribution and morphology protein 12 (MDM12, Q92328); Cardiolipin synthase (CMP-forming) (CRD1, Q07560); lipase Cldp1 (CENPK1137D_3078, N1P9W4); transacylase Taz1p (CENPK1137D_1833, N1NWI7)

Metabolites:
(2E)-Hexadecenoyl-CoA; 1-MLCL(0:0/16:0/16:0/16:0); 1-palmitoylglycerol 3-phosphate; 2-MLCL(16:0/16:0/16:0/0:0); CDP-DG(15:0/15:1(9Z)); CDP-DG(20:0/20:1(11Z)); CL(15:0/15:1(9Z)/20:0/20:1(11Z)); Coenzyme A; Cytidine monophosphate; Cytidine triphosphate; Glycerol 3-phosphate; Glycerone phosphate; Hydrogen Ion; NADP; NADPH; PA(15:0/15:1(9Z)); PG(15:0/15:1(9Z)); PGP(15:0/15:1(9Z)); Palmityl-CoA; Phosphate; Pyrophosphate; Water

Description:
The biosynthesis of cardiolipin (CL) begins in the endoplasmic reticulum. Glycerone phosphate interacts with an NADPH resulting in the release of NADP and glycerol 3-phosphate. Glycerol 3-phosphate reacts with glycerol-3-phosphate O-acyltransferase resulting in the release of 1-acyl-sn-glycerol 3-phosphate (lysophosphatidic acid or LysoPA). The resulting compound reacts with an acyl-CoA via lysophosphatidate acyltransferase, resulting in the release of a phosphatidic acid (PA or 1,2-diacyl-sn-glycerol 3-phosphate). Phosphatidic acid is transported to the mitochondrial outer membrane. Once in, it gets transported into the mitochondrial inner membrane. The phosphatidic acid reacts with cytidine triphosphate through a phosphatidate cytidyltransferase resulting in the release of a CDP-diacylglycerol (CDP-DG). The resulting compound reacts with a glycerol 3-phosphate through a CDP-diacylglycerol-glycerol-3-phosphate 3-phosphatidyltransferase resulting in the release of cytidine monophosphate and phosphatidylglycerophosphate (PGP). PGP reacts with phosphatidylglycerophosphatase GEP4 resulting in the release of phosphatidylglycerol (PG). PG reacts with a CDP-DG through a cardiolipin synthase resulting in the release of CL and cytidine monophosphate. Cardiolipin remodelling begins with the removal of an acyl chain to form 1-monolysocardiolipin (1-MLCL) via the lipase Cld1p. This is followed by the enzyme Taz1p transferring an acyl chain from a phospholipid (e.g. phosphatidylcholine) to reform cardiolipin.